Pentose and glucuronate interconversions in Acinetobacter pittii ANC 3678
Subsystem of AGORA2 Acinetobacter pittii ANC 3678, a genome-scale metabolic model of Acinetobacter pittii ANC 3678, version 2.01. It holds 11 reactions and 15 genes.

reaction | equation | compartment | EC | gene rule | PMID
25DOPOX: 2,5-dioxopentanoate:NADP+ 5-oxidoreductase | 2,5-Dioxopentanoate + Water + Nicotinamide adenine dinucleotide phosphate ⇌ 2-Oxoglutarate + 2 proton + Nicotinamide adenine dinucleotide phosphate - reduced | cytosol | 1.2.1.3, 1.2.1.26 | F930_RS19090 or F930_RS15440 | -
A5PISO: arabinose-5-phosphate isomerase | D-ribulose 5-phosphate(2-) ⇌ D-Arabinose 5-phosphate | cytosol | 5.3.1.13 | F930_RS18255 | -
ARAI: L-arabinose isomerase | L-arabinose ⇌ L-Ribulose | cytosol | 5.3.1.4 | F930_RS19815 | -
DRIBI: D ribose aldose ketose isomerase | D-ribose ⇌ D-ribulose | cytosol | - | F930_RS04915 | -
GLHAH: D-Galactono-1,4-lactone hydroxyacylhydrolase | gamma-D-Galactonolactone + Water ⇌ D-Galactonate + proton | cytosol | - | WP_002120328.1 | -
GUI1: glucuronate isomerase (D-glucuronate) | D-glucuronate ⇌ D-Fructuronate | cytosol | 5.3.1.12 | WP_005067006.1 | -
GUI2: glucuronate isomerase (D-galacturonate) | D-Galacturonate ⇌ D-Tagaturonate | cytosol | 5.3.1.12 | WP_005067006.1 | -
RB5PE: L-ribulose-5-phosphate 3-epimerase | L-Ribulose 5-phosphate ⇌ L-Xylulose 5-phosphate | cytosol | 5.1.3.22, 5.-.-.- | 1217673.3.3100_38.peg | -
RBP4E: L-ribulose-phosphate 4-epimerase | L-Ribulose 5-phosphate ⇌ D-xylulose 5-phosphate(2-) | cytosol | 5.1.3.4 | - | -
UDPGDr: UDPglucoseNAD+ oxidoreductase | Water + 2 Nicotinamide adenine dinucleotide + UDPglucose ⇌ 3 proton + 2 Nicotinamide adenine dinucleotide - reduced + UDP-D-glucuronate | cytosol | 1.1.1.22 | F930_RS22260 or WP_005071820.1 or F930_RS22200 or WP_005804807.1 or F930_RS22180 | -
XYLI1: xylose isomerase | aldehydo-D-xylose ⇌ D-xylulose | cytosol | 5.3.1.5 | WP_005071823.1 or F930_RS22265 | -